blankName (JBiaggi/GECKO): Transport, ER to ER membrane
Organism: Yarrowia lipolytica CLIB122
7 reactions.

reaction | equation | compartment | EC | gene rule | PMID
3940: phosphate transport, ER-ER membrane | phosphate [endoplasmic reticulum] → phosphate [endoplasmic reticulum membrane] | several | - | - | -
3937: lignoceric acid transport, ER membrane-ER | lignoceric acid [endoplasmic reticulum membrane] → lignoceric acid [endoplasmic reticulum] | several | - | - | -
3937_REV: lignoceric acid transport, ER membrane-ER (reversible) | lignoceric acid [endoplasmic reticulum] → lignoceric acid [endoplasmic reticulum membrane] | several | - | - | -
3938: cerotic acid transport, ER membrane-ER | cerotic acid [endoplasmic reticulum membrane] → cerotic acid [endoplasmic reticulum] | several | - | - | -
3938_REV: cerotic acid transport, ER membrane-ER (reversible) | cerotic acid [endoplasmic reticulum] → cerotic acid [endoplasmic reticulum membrane] | several | - | - | -
3939: ergosterol transport, ER-ER membrane | ergosterol [endoplasmic reticulum] → ergosterol [endoplasmic reticulum membrane] | several | - | - | -
3939_REV: ergosterol transport, ER-ER membrane (reversible) | ergosterol [endoplasmic reticulum membrane] → ergosterol [endoplasmic reticulum] | several | - | - | -